Phosphotransferase system (PTS) - Rhodococcus sp. P1Y
KEGG pathway rhop02060
Organism: Rhodococcus sp. P1Y (Prokaryotes > Bacteria > Actinomycetota > Rhodococcus)
The steps and any description are KEGG's general ones. This genome's genes are matched to them by orthology.
Class: Environmental Information Processing > Membrane transport

The phosphoenolpyruvate (PEP)-dependent phosphotransferase system (PTS) is a major mechanism used by bacteria for uptake of carbohydrates, particularly hexoses, hexitols, and disaccharides, where the source of energy is from PEP. The PTS consists of two general components, enzyme I (EI) and histidine phosphocarrier protein (HPr), and of membrane-bound sugar specific permeases (enzymes II). Each enzyme II (EII) complex consists of one or two hydrophobic integral membrane domains (domains C and D) and two hydrophilic domains (domains A and B). EII complexes may exist as distinct proteins or as a single multidomain protein. The PTS catalyzes the uptake of carbohydrates and their conversion into their respective phosphoesters during transport. There are four successive phosphoryl transfers in the PTS. Initial autophosphorylation of EI, using PEP as a substrate, is followed by transfer of the phosphoryl group from EI to HPr. EIIA catalyzes the self-phosphoryl transfer from HPr after which the phosphoryl group is transferred to histidine or cysteine residues of EIIB. The sugar is transported through the membrane-bound EIIC and is phosphorylated by the appropriate sugar-specific EIIB.

## Interactions and regulation (reference wiring, genes placed by orthology)
* ptsP activates D8W71_15765 [ptsH] by phosphorylation.
* D8W71_15765 [ptsH] activates D8W71_15770 [fruA] by phosphorylation.
* D8W71_15775 [fruK] is linked to beta-D-Fructose 1,6-bisphosphate (relation type not given).

## Genes
* D8W71_15765: HPr family phosphocarrier protein [K02784]
* D8W71_15770: PTS lactose transporter subunit IIC [K02770; EC 2.7.1.202]
* D8W71_15775: 1-phosphofructokinase family hexose kinase [K00882; EC 2.7.1.56]
* ptsP (D8W71_15785): phosphoenolpyruvate--protein phosphotransferase [K08483; EC 2.7.3.9]

## Compounds on the reference map, across all species
Pyruvate; D-Glucose; Ascorbate; Phosphoenolpyruvate; Sucrose; D-Glucose 6-phosphate; D-Fructose; D-Galactose; N-Acetyl-D-glucosamine; D-Mannose; Cellobiose; Maltose; Lactose; D-Mannose 6-phosphate; D-Glucosamine; D-Glucosamine 6-phosphate; D-Fructose 1,6-bisphosphate; N-Acetyl-D-glucosamine 6-phosphate; Mannitol; D-Mannitol 1-phosphate; alpha,alpha'-Trehalose 6-phosphate; Nitrogen; D-Sorbitol; alpha,alpha-Trehalose; D-Fructose 1-phosphate; Sorbitol 6-phosphate; D-Galactose 6-phosphate; N-Acetyl-D-galactosamine; Salicin; Sorbose; Chitobiose; Galactitol; D-Glucoside; D-Galactosamine; N-Acetylmuramate; Sorbose 1-phosphate; Maltose 6'-phosphate; 2-Amino-2-deoxy-D-gluconate; 6-Phospho-beta-D-glucosyl-(1,4)-D-glucose; Lactose 6'-phosphate; Arbutin; Arbutin 6-phosphate; Salicin 6-phosphate; Galactitol 1-phosphate; N-Acetyl-D-galactosamine 6-phosphate; D-Galactosamine 6-phosphate; 2-O-(alpha-D-Mannosyl)-D-glycerate; L-Ascorbate 6-phosphate; Fructoselysine; Fructoselysine 6-phosphate; Sucrose 6-phosphate; N-Acetylmuramic acid 6-phosphate; 2-O-(6-Phospho-alpha-mannosyl)-D-glycerate; D-Glucosaminate-6-phosphate; Glucoselysine; Glucoselysine-6-phosphate; N,N'-Diacetylchitobiose 6'-phosphate

## Related pathways
* Fructose and mannose metabolism
